A KEGG organism pathway
Organism: Microbacterium foliorum (Prokaryotes > Bacteria > Actinomycetota > Microbacterium) (part 1 of 2)
Genes are placed on KEGG's reference pathway by orthology. The organism may not use every step.

Reaction sequence 1:
Step 1: beta-D-Glucose 6-phosphate <=> D-Glucono-1,5-lactone 6-phosphate. beta-D-Glucose 6-phosphate + NADP+ <=> D-Glucono-1,5-lactone 6-phosphate + NADPH + H+ (R02736, EC 1.1.1.363, 1.1.1.49). Catalysed by glucose-6-phosphate 1-dehydrogenase: DXT68_09600, DXT68_12865. Alternatively: beta-D-Glucose 6-phosphate + NAD+ <=> D-Glucono-1,5-lactone 6-phosphate + NADH + H+ (R10907, EC 1.1.1.363). Catalysed by glucose-6-phosphate 1-dehydrogenase: DXT68_09600, DXT68_12865.
Step 2: D-Glucono-1,5-lactone 6-phosphate <=> 6-Phospho-D-gluconate. D-Glucono-1,5-lactone 6-phosphate + H2O <=> 6-Phospho-D-gluconate (R02035, EC 3.1.1.31). Catalysed by 6-phosphogluconolactonase: pgl (DXT68_09610).
Step 3: 6-Phospho-D-gluconate <=> D-Ribulose 5-phosphate. 6-Phospho-D-gluconate + NADP+ <=> D-Ribulose 5-phosphate + CO2 + NADPH + H+ (R01528, EC 1.1.1.44). Catalysed by 6-phosphogluconate dehydrogenase: gnd (DXT68_00955), DXT68_11540. Alternatively: 6-Phospho-D-gluconate + NAD+ <=> D-Ribulose 5-phosphate + CO2 + NADH + H+ (R10221, EC 1.1.1.343). Catalysed by 6-phosphogluconate dehydrogenase: gnd, DXT68_11540.
Step 4: D-Ribulose 5-phosphate <=> D-Xylulose 5-phosphate (R01529, EC 5.1.3.1). Catalysed by ribulose-phosphate 3-epimerase: rpe (DXT68_08375).
Step 5: From the product of step 3: D-Ribulose 5-phosphate <=> D-Ribose 5-phosphate. D-Ribose 5-phosphate <=> D-Ribulose 5-phosphate (R01056, EC 5.3.1.6). Catalysed by ribose 5-phosphate isomerase B: DXT68_07900.
Step 6: D-Ribose 5-phosphate + D-Xylulose 5-phosphate <=> Sedoheptulose 7-phosphate + D-Glyceraldehyde 3-phosphate. Sedoheptulose 7-phosphate + D-Glyceraldehyde 3-phosphate <=> D-Ribose 5-phosphate + D-Xylulose 5-phosphate (R01641, EC 2.2.1.1). Catalysed by transketolase: DXT68_09585.
Step 7: Sedoheptulose 7-phosphate + D-Glyceraldehyde 3-phosphate <=> D-Erythrose 4-phosphate + D-Fructose 6-phosphate (R08575, EC 2.2.1.2). Catalysed by transaldolase: tal (DXT68_09590), DXT68_15065.
Step 8: D-Erythrose 4-phosphate + D-Xylulose 5-phosphate <=> D-Fructose 6-phosphate + D-Glyceraldehyde 3-phosphate. D-Fructose 6-phosphate + D-Glyceraldehyde 3-phosphate <=> D-Erythrose 4-phosphate + D-Xylulose 5-phosphate (R01067, EC 2.2.1.1). Catalysed by transketolase: DXT68_09585.
Step 9: D-Fructose 6-phosphate <=> alpha-D-Glucose 6-phosphate. alpha-D-Glucose 6-phosphate <=> D-Fructose 6-phosphate (R13199, EC 5.3.1.9). Catalysed by glucose-6-phosphate isomerase: DXT68_09595, DXT68_11930; glucose-6-phosphate isomerase, archaeal: DXT68_14980.
Step 10: alpha-D-Glucose 6-phosphate <=> beta-D-Glucose 6-phosphate (R02739, EC 5.3.1.9). Catalysed by glucose-6-phosphate isomerase: DXT68_09595, DXT68_11930; glucose-6-phosphate isomerase, archaeal: DXT68_14980.

Reaction sequence 2 (genes listed for only part of it):
Step 1: Oxaloacetate + Propanoyl-CoA <=> 2-Methylcitrate. Reaction R00931. No gene is listed for this step.
Step 2: 2-Methylcitrate <=> 2-Methyl-trans-aconitate. Reaction R11263. No gene is listed for this step.
Step 3: 2-Methyl-trans-aconitate <=> (Z)-But-2-ene-1,2,3-tricarboxylate. Reaction R11264. No gene is listed for this step.
- Alternative to steps 2-3: 2-Methylcitrate <=> (Z)-But-2-ene-1,2,3-tricarboxylate. 2-Methylcitrate <=> (Z)-But-2-ene-1,2,3-tricarboxylate + H2O (R04424, EC 4.2.1.79). Catalysed by 2-methylcitrate dehydratase: DXT68_14955.
Step 4: (Z)-But-2-ene-1,2,3-tricarboxylate <=> (2S,3R)-3-Hydroxybutane-1,2,3-tricarboxylate. Reaction R04425. No gene is listed for this step.
Step 5: (2S,3R)-3-Hydroxybutane-1,2,3-tricarboxylate <=> Succinate. (2S,3R)-3-Hydroxybutane-1,2,3-tricarboxylate <=> Pyruvate + Succinate (R00409, EC 4.1.3.30). Catalysed by isocitrate/methylisocitrate lyase: DXT68_13020; methylisocitrate lyase: prpB (DXT68_14950).
Step 6: Succinate <=> Fumarate. Quinone + Succinate <=> Hydroquinone + Fumarate (R02164, EC 1.3.5.1). Catalysed by succinate dehydrogenase flavoprotein subunit: DXT68_03405, DXT68_11500; succinate dehydrogenase iron-sulfur subunit: DXT68_11505; succinate dehydrogenase cytochrome b subunit: sdhC (DXT68_11490); succinate dehydrogenase membrane anchor subunit: DXT68_11495.
Step 7: Fumarate <=> (S)-Malate. (S)-Malate <=> Fumarate + H2O (R01082, EC 4.2.1.2). Catalysed by fumarate hydratase, class II: DXT68_05410.
Step 8: (S)-Malate <=> Oxaloacetate. (S)-Malate + NAD+ <=> Oxaloacetate + NADH + H+ (R00342, EC 1.1.1.37). Catalysed by malate dehydrogenase: DXT68_02615. Alternatively: (S)-Malate + Quinone <=> Oxaloacetate + Hydroquinone (R00361, EC 1.1.5.4). Catalysed by malate dehydrogenase (quinone): DXT68_12710.

Reaction sequence 3:
Step 1: Acetyl-CoA <=> Acetyl phosphate. Acetyl-CoA + Orthophosphate <=> CoA + Acetyl phosphate (R00230, EC 2.3.1.8). Catalysed by phosphate acetyltransferase: DXT68_12755.
Step 2: Acetyl phosphate <=> Acetate. ATP + Acetate <=> ADP + Acetyl phosphate (R00315, EC 2.7.2.1). Catalysed by acetate kinase: DXT68_12750.

Reaction sequence 4 (genes listed for only part of it):
Step 1: CO2 + D-Ribulose 1,5-bisphosphate <=> 3-Phospho-D-glycerate. Reaction R00024. No gene is listed for this step.
Step 2: 3-Phospho-D-glycerate <=> 3-Phospho-D-glyceroyl phosphate. ATP + 3-Phospho-D-glycerate <=> ADP + 3-Phospho-D-glyceroyl phosphate (R01512, EC 2.7.2.3). Catalysed by phosphoglycerate kinase: pgk (DXT68_10235).
Step 3: 3-Phospho-D-glyceroyl phosphate <=> D-Glyceraldehyde 3-phosphate. D-Glyceraldehyde 3-phosphate + Orthophosphate + NAD+ <=> 3-Phospho-D-glyceroyl phosphate + NADH + H+ (R01061, EC 1.2.1.12). Catalysed by glyceraldehyde 3-phosphate dehydrogenase (phosphorylating): DXT68_05090, gap (DXT68_10240).
Step 4: D-Glyceraldehyde 3-phosphate <=> Glycerone phosphate (R01015, EC 5.3.1.1). Catalysed by triosephosphate isomerase (TIM): DXT68_10230.
Step 5: D-Glyceraldehyde 3-phosphate + Glycerone phosphate <=> D-Fructose 1,6-bisphosphate. D-Fructose 1,6-bisphosphate <=> Glycerone phosphate + D-Glyceraldehyde 3-phosphate (R01068, EC 4.1.2.13). Catalysed by fructose-bisphosphate aldolase, class II: DXT68_00720, DXT68_04490, DXT68_05450.
Step 6: D-Fructose 1,6-bisphosphate <=> D-Fructose 6-phosphate. D-Fructose 1,6-bisphosphate + H2O <=> D-Fructose 6-phosphate + Orthophosphate (R00762, EC 3.1.3.11). Catalysed by fructose-1,6-bisphosphatase II: glpX (DXT68_05455).
Step 7: D-Fructose 6-phosphate + D-Glyceraldehyde 3-phosphate <=> D-Erythrose 4-phosphate + D-Xylulose 5-phosphate. Reaction R01067 (DXT68_09585), as in step 8 of reaction sequence 1.
Step 8: D-Erythrose 4-phosphate + Glycerone phosphate <=> Sedoheptulose 1,7-bisphosphate. Sedoheptulose 1,7-bisphosphate <=> Glycerone phosphate + D-Erythrose 4-phosphate (R01829, EC 4.1.2.13). Catalysed by fructose-bisphosphate aldolase, class II: DXT68_00720, DXT68_04490, DXT68_05450.
Step 9: From the product of step 7: D-Erythrose 4-phosphate + D-Fructose 6-phosphate <=> Sedoheptulose 7-phosphate + D-Glyceraldehyde 3-phosphate. Reaction R08575 (tal, DXT68_15065), as in step 7 of reaction sequence 1.
Step 10: From the product of step 8: Sedoheptulose 1,7-bisphosphate <=> Sedoheptulose 7-phosphate. Reaction R01845. No gene is listed for this step.
Step 11: Sedoheptulose 7-phosphate + D-Glyceraldehyde 3-phosphate <=> D-Ribose 5-phosphate + D-Xylulose 5-phosphate. Reaction R01641 (DXT68_09585), as in step 6 of reaction sequence 1.
Step 12: D-Ribose 5-phosphate <=> D-Ribulose 5-phosphate. Reaction R01056 (DXT68_07900), as in step 5 of reaction sequence 1.
Step 13: From the product of step 11: D-Xylulose 5-phosphate <=> D-Ribulose 5-phosphate. Reaction R01529 (rpe), as in step 4 of reaction sequence 1.
Step 14: D-Ribulose 5-phosphate <=> D-Ribulose 1,5-bisphosphate. Reaction R01523. No gene is listed for this step.

Reaction sequence 5 (genes listed for only part of it):
Step 1: Acetyl-CoA <=> Pyruvate. Reaction R01196 or R10866. No gene is listed for this step.
Step 2: Pyruvate <=> Phosphoenolpyruvate. Reaction R00199 or R00206. No gene is listed for this step.
Step 3: Phosphoenolpyruvate <=> Oxaloacetate. Orthophosphate + Oxaloacetate <=> H2O + Phosphoenolpyruvate + CO2 (R00345, EC 4.1.1.31). Catalysed by phosphoenolpyruvate carboxylase: DXT68_05225.
- Alternative to steps 2-3: Pyruvate <=> Oxaloacetate. ATP + Pyruvate + HCO3- <=> ADP + Orthophosphate + Oxaloacetate (R00344, EC 6.4.1.1). Catalysed by pyruvate carboxylase: DXT68_10610.
Step 4: Oxaloacetate <=> (S)-Malate. Reaction R00342 (DXT68_02615), as in step 8 of reaction sequence 2.
Step 5: (S)-Malate <=> Fumarate. Reaction R01082 (DXT68_05410), as in step 7 of reaction sequence 2.
Step 6: Fumarate <=> Succinate. Reaction R02164 (DXT68_03405, DXT68_11500, DXT68_11505, sdhC, DXT68_11495), as in step 6 of reaction sequence 2.
Step 7: Succinate <=> Succinyl-CoA. ATP + Succinate + CoA <=> ADP + Orthophosphate + Succinyl-CoA (R00405, EC 6.2.1.5). Catalysed by succinyl-CoA synthetase alpha subunit: DXT68_04610; succinyl-CoA synthetase beta subunit: DXT68_04605.
Step 8: Succinyl-CoA <=> 2-Oxoglutarate. Reaction R01197. No gene is listed for this step.
Step 9: 2-Oxoglutarate <=> Isocitrate. Isocitrate + NADP+ <=> 2-Oxoglutarate + CO2 + NADPH + H+ (R00267, EC 1.1.1.42). Catalysed by isocitrate dehydrogenase: DXT68_04690.
Step 10: Isocitrate <=> cis-Aconitate. Isocitrate <=> cis-Aconitate + H2O (R01900, EC 4.2.1.3). Catalysed by aconitate hydratase: DXT68_08805.
Step 11: cis-Aconitate <=> Citrate. Citrate <=> cis-Aconitate + H2O (R01325, EC 4.2.1.3). Catalysed by aconitate hydratase: DXT68_08805.
Step 12: Citrate <=> (3S)-Citryl-CoA. Reaction R01322. No gene is listed for this step.
Step 13: (3S)-Citryl-CoA <=> Oxaloacetate + Acetyl-CoA. Reaction R00354. No gene is listed for this step.

Reaction sequence 6:
Step 1: Phenylacetic acid <=> Phenylacetyl-CoA. ATP + Phenylacetic acid + CoA <=> AMP + Diphosphate + Phenylacetyl-CoA (R02539, EC 6.2.1.30). Catalysed by phenylacetate-CoA ligase: paaF (DXT68_04935).
Step 2: Phenylacetyl-CoA <=> 2-(1,2-Epoxy-1,2-dihydrophenyl)acetyl-CoA. Phenylacetyl-CoA + Oxygen + NADPH + H+ <=> 2-(1,2-Epoxy-1,2-dihydrophenyl)acetyl-CoA + H2O + NADP+ (R09838, EC 1.14.13.149). Catalysed by ring-1,2-phenylacetyl-CoA epoxidase subunit PaaA: DXT68_04920; ring-1,2-phenylacetyl-CoA epoxidase subunit PaaB: DXT68_04915; ring-1,2-phenylacetyl-CoA epoxidase subunit PaaC: paaI (DXT68_04910); ring-1,2-phenylacetyl-CoA epoxidase subunit PaaD: paaJ (DXT68_04905); ring-1,2-phenylacetyl-CoA epoxidase subunit PaaE: paaK (DXT68_04900).
Step 3: 2-(1,2-Epoxy-1,2-dihydrophenyl)acetyl-CoA <=> 2-Oxepin-2(3H)-ylideneacetyl-CoA (R09837, EC 5.3.3.18). Catalysed by 2-(1,2-epoxy-1,2-dihydrophenyl)acetyl-CoA isomerase: DXT68_04175.
Step 4: 2-Oxepin-2(3H)-ylideneacetyl-CoA <=> 3-Oxo-5,6-dehydrosuberyl-CoA semialdehyde. 2-Oxepin-2(3H)-ylideneacetyl-CoA + H2O <=> 3-Oxo-5,6-dehydrosuberyl-CoA semialdehyde (R09836, EC 3.3.2.12). Catalysed by oxepin-CoA hydrolase / 3-oxo-5,6-dehydrosuberyl-CoA semialdehyde dehydrogenase: paaN (DXT68_04945).
Step 5: 3-Oxo-5,6-dehydrosuberyl-CoA semialdehyde <=> 3-Oxo-5,6-dehydrosuberyl-CoA. 3-Oxo-5,6-dehydrosuberyl-CoA semialdehyde + NADP+ + H2O <=> 3-Oxo-5,6-dehydrosuberyl-CoA + NADPH + H+ (R09820, EC 1.2.1.91). Catalysed by oxepin-CoA hydrolase / 3-oxo-5,6-dehydrosuberyl-CoA semialdehyde dehydrogenase: paaN.
Step 6: 3-Oxo-5,6-dehydrosuberyl-CoA <=> 5-Carboxy-2-pentenoyl-CoA. 3-Oxo-5,6-dehydrosuberyl-CoA + CoA <=> 5-Carboxy-2-pentenoyl-CoA + Acetyl-CoA (R09839, EC 2.3.1.223). Catalysed by 2-(1,2-epoxy-1,2-dihydrophenyl)acetyl-CoA isomerase: DXT68_04175.
Step 7: 5-Carboxy-2-pentenoyl-CoA <=> (3S)-3-Hydroxyadipyl-CoA. 5-Carboxy-2-pentenoyl-CoA + H2O <=> (3S)-3-Hydroxyadipyl-CoA (R06942, EC 4.2.1.17). Catalysed by enoyl-CoA hydratase: DXT68_14755.
Step 8: (3S)-3-Hydroxyadipyl-CoA <=> 3-Oxoadipyl-CoA. (3S)-3-Hydroxyadipyl-CoA + NAD+ <=> 3-Oxoadipyl-CoA + NADH + H+ (R06941, EC 1.1.1.157). Catalysed by 3-hydroxybutyryl-CoA dehydrogenase: DXT68_04950, DXT68_07330.
Step 9: 3-Oxoadipyl-CoA <=> Succinyl-CoA. Succinyl-CoA + Acetyl-CoA <=> CoA + 3-Oxoadipyl-CoA (R00829, EC 2.3.1.16). Catalysed by acetyl-CoA acyltransferase: DXT68_08785, DXT68_14780.

Reaction sequence 7 (genes listed for only part of it):
Step 1: D-Gluconic acid <=> 2-Dehydro-3-deoxy-D-gluconate. Reaction R01538. No gene is listed for this step.
Step 2: 2-Dehydro-3-deoxy-D-gluconate <=> 2-Dehydro-3-deoxy-6-phospho-D-gluconate. ATP + 2-Dehydro-3-deoxy-D-gluconate <=> ADP + 2-Dehydro-3-deoxy-6-phospho-D-gluconate (R01541, EC 2.7.1.45). Catalysed by 2-dehydro-3-deoxygluconokinase: DXT68_00360.
Step 3: 2-Dehydro-3-deoxy-6-phospho-D-gluconate <=> D-Glyceraldehyde 3-phosphate + Pyruvate (R05605, EC 4.1.2.14). Catalysed by 2-dehydro-3-deoxyphosphogluconate aldolase / (4S)-4-hydroxy-2-oxoglutarate aldolase: DXT68_00365.
Step 4: D-Glyceraldehyde 3-phosphate <=> 3-Phospho-D-glyceroyl phosphate. Reaction R01061 (DXT68_05090, gap), as in step 3 of reaction sequence 4.
Step 5: 3-Phospho-D-glyceroyl phosphate <=> 3-Phospho-D-glycerate. Reaction R01512 (pgk), as in step 2 of reaction sequence 4.

Reaction sequence 8 (genes listed for only part of it):
Step 1: 3,4-Dihydroxyphenylacetate <=> 2-Hydroxy-5-carboxymethylmuconate semialdehyde. Reaction R03303. No gene is listed for this step.
Step 2: 2-Hydroxy-5-carboxymethylmuconate semialdehyde <=> 5-Carboxymethyl-2-hydroxymuconate. 2-Hydroxy-5-carboxymethylmuconate semialdehyde + NAD+ + H2O <=> 5-Carboxymethyl-2-hydroxymuconate + NADH + H+ (R04418, EC 1.2.1.60). Catalysed by 5-carboxymethyl-2-hydroxymuconic-semialdehyde dehydrogenase: hpaE (DXT68_04800).
Step 3: 5-Carboxymethyl-2-hydroxymuconate <=> 5-Carboxy-2-oxohept-3-enedioate. Reaction R04379. No gene is listed for this step.
Step 4: 5-Carboxy-2-oxohept-3-enedioate <=> 2-Hydroxyhepta-2,4-dienedioate. 5-Carboxy-2-oxohept-3-enedioate <=> 2-Hydroxyhepta-2,4-dienedioate + CO2 (R04380, EC 4.1.1.68). Catalysed by 5-oxopent-3-ene-1,2,5-tricarboxylate decarboxylase / 2-hydroxyhepta-2,4-diene-1,7-dioate isomerase: DXT68_04810.
Step 5: 2-Hydroxyhepta-2,4-dienedioate <=> 2-Oxohept-3-enedioate. 2-Oxohept-3-enedioate <=> 2-Hydroxyhepta-2,4-dienedioate (R04134, EC 5.3.3.-). Catalysed by 5-oxopent-3-ene-1,2,5-tricarboxylate decarboxylase / 2-hydroxyhepta-2,4-diene-1,7-dioate isomerase: DXT68_04810.

Further reactions:
- Acetyl-CoA <=> Malonyl-CoA. ATP + Acetyl-CoA + HCO3- <=> ADP + Orthophosphate + Malonyl-CoA (R00742, EC 6.4.1.2). Catalysed by acetyl-CoA/propionyl-CoA/long-chain acyl-CoA carboxylase, biotin carboxylase, biotin carboxyl carrier protein: DXT68_11375.
- 3-Hydroxypropionyl-CoA <=> Propenoyl-CoA. 3-Hydroxypropionyl-CoA <=> Propenoyl-CoA + H2O (R03045, EC 4.2.1.17). Catalysed by enoyl-CoA hydratase: DXT68_14755.
- Propanoyl-CoA <=> (S)-Methylmalonyl-CoA. ATP + Propanoyl-CoA + HCO3- <=> ADP + Orthophosphate + (S)-Methylmalonyl-CoA (R01859, EC 6.4.1.3). Catalysed by acetyl-CoA/propionyl-CoA/long-chain acyl-CoA carboxylase, biotin carboxylase, biotin carboxyl carrier protein: DXT68_11375; propionyl-CoA/long-chain acyl-CoA carboxylase carboxyl transferase subunit: DXT68_11335.
- Crotonoyl-CoA <=> (S)-3-Hydroxybutanoyl-CoA. (S)-3-Hydroxybutanoyl-CoA <=> Crotonoyl-CoA + H2O (R03026, EC 4.2.1.17). Catalysed by enoyl-CoA hydratase: DXT68_14755.
- Acetoacetyl-CoA <=> Acetyl-CoA. 2 Acetyl-CoA <=> CoA + Acetoacetyl-CoA (R00238, EC 2.3.1.16, 2.3.1.9). Catalysed by acetyl-CoA C-acetyltransferase: DXT68_07210; acetyl-CoA acyltransferase: DXT68_08785, DXT68_14780.
- Oxaloacetate + Acetyl-CoA <=> Citrate. Citrate + CoA <=> Acetyl-CoA + H2O + Oxaloacetate (R00351, EC 2.3.3.1). Catalysed by citrate synthase: DXT68_05720.
- Isocitrate <=> Oxalosuccinate. Isocitrate + NADP+ <=> Oxalosuccinate + NADPH + H+ (R01899, EC 1.1.1.42). Catalysed by isocitrate dehydrogenase: DXT68_04690.
- Oxalosuccinate <=> 2-Oxoglutarate. Oxalosuccinate <=> 2-Oxoglutarate + CO2 (R00268, EC 1.1.1.42). Catalysed by isocitrate dehydrogenase: DXT68_04690.
- 2-Oxoglutarate <=> L-Glutamate. L-Glutamate + NADP+ + H2O <=> 2-Oxoglutarate + Ammonia + NADPH + H+ (R00248, EC 1.4.1.13, 1.4.1.4). Catalysed by glutamate dehydrogenase (NADP+): DXT68_05220; glutamate synthase (NADPH) large chain: DXT68_08320; glutamate synthase (NADPH) small chain: DXT68_08315.
- 5-Aminopentanoate <=> 5-Oxopentanoate. 5-Aminopentanoate + 2-Oxoglutarate <=> 5-Oxopentanoate + L-Glutamate (R02274, EC 2.6.1.48). Catalysed by 4-aminobutyrate aminotransferase / (S)-3-amino-2-methylpropionate transaminase / 5-aminovalerate transaminase: gabT (DXT68_12995).
- 5-Oxopentanoate <=> Glutarate. 5-Oxopentanoate + NAD+ + H2O <=> Glutarate + NADH + H+ (R02401, EC 1.2.1.20). Catalysed by succinate-semialdehyde dehydrogenase / glutarate-semialdehyde dehydrogenase: DXT68_12965, DXT68_12970.
- Glutaryl-CoA <=> Crotonoyl-CoA. Glutaryl-CoA + Electron-transferring flavoprotein <=> Crotonoyl-CoA + Reduced electron-transferring flavoprotein + CO2 (R02488, EC 1.3.8.6). Catalysed by glutaryl-CoA dehydrogenase: DXT68_04595.
- L-Lysine <=> D-Lysine (R00460, EC 5.1.1.10). Catalysed by amino-acid racemase: alr (DXT68_01455).
- Glycine <=> L-Serine. 5,10-Methylenetetrahydrofolate + Glycine + H2O <=> Tetrahydrofolate + L-Serine (R00945, EC 2.1.2.1). Catalysed by glycine hydroxymethyltransferase: DXT68_04760.
- D-Glycerate <=> 2-Phospho-D-glycerate. D-Glycerate + ATP <=> 2-Phospho-D-glycerate + ADP (R08572, EC 2.7.1.165). Catalysed by glycerate 2-kinase: DXT68_14500.
- 2-Phospho-D-glycerate <=> Phosphoenolpyruvate. 2-Phospho-D-glycerate <=> Phosphoenolpyruvate + H2O (R00658, EC 4.2.1.11). Catalysed by enolase 1/2/3: DXT68_05300.
- trans-Cinnamate <=> cis-3-(3-Carboxyethenyl)-3,5-cyclohexadiene-1,2-diol. trans-Cinnamate + Oxygen + NADH + H+ <=> cis-3-(3-Carboxyethenyl)-3,5-cyclohexadiene-1,2-diol + NAD+ (R06783, EC 1.14.12.19). Catalysed by 3-phenylpropionate/trans-cinnamate dioxygenase ferredoxin component: DXT68_09545.
- Acetate <=> Acetyl-CoA. ATP + Acetate + CoA <=> AMP + Diphosphate + Acetyl-CoA (R00235, EC 6.2.1.1). Catalysed by acetyl-CoA synthetase: acs (DXT68_10340), acs (DXT68_12655), DXT68_16295.
- 10-Formyltetrahydrofolate <=> 5,10-Methenyltetrahydrofolate. 5,10-Methenyltetrahydrofolate + H2O <=> 10-Formyltetrahydrofolate + H+ (R01655, EC 3.5.4.9). Catalysed by methylenetetrahydrofolate dehydrogenase (NADP+) / methenyltetrahydrofolate cyclohydrolase: DXT68_04765.
- 5,10-Methenyltetrahydrofolate <=> 5,10-Methylenetetrahydrofolate. 5,10-Methylenetetrahydrofolate + NADP+ <=> 5,10-Methenyltetrahydrofolate + NADPH (R01220, EC 1.5.1.5). Catalysed by methylenetetrahydrofolate dehydrogenase (NADP+) / methenyltetrahydrofolate cyclohydrolase: DXT68_04765.
- (2R)-3-Sulfolactate <=> 3-Sulfopyruvate. (2R)-3-Sulfolactate + NAD+ <=> 3-Sulfopyruvate + NADH + H+ (R07136, EC 1.1.1.37). Catalysed by malate dehydrogenase: DXT68_02615.
- L-Aspartate <=> 4-Phospho-L-aspartate. ATP + L-Aspartate <=> ADP + 4-Phospho-L-aspartate (R00480, EC 2.7.2.4). Catalysed by aspartate kinase: DXT68_12720.
- 4-Phospho-L-aspartate <=> L-Aspartate 4-semialdehyde. L-Aspartate 4-semialdehyde + Orthophosphate + NADP+ <=> 4-Phospho-L-aspartate + NADPH + H+ (R02291, EC 1.2.1.11). Catalysed by aspartate-semialdehyde dehydrogenase: DXT68_12715.
- L-Ribulose 5-phosphate <=> D-Xylulose 5-phosphate (R05850, EC 5.1.3.4). Catalysed by L-ribulose-5-phosphate 4-epimerase: DXT68_14805.
- 3-Oxopropanoate <=> Acetyl-CoA. 3-Oxopropanoate + CoA + NAD+ <=> Acetyl-CoA + CO2 + NADH + H+ (R00705, EC 1.2.1.18, 1.2.1.27). Catalysed by malonate-semialdehyde dehydrogenase (acetylating) / methylmalonate-semialdehyde dehydrogenase: mmsA (DXT68_12030), mmsA (DXT68_14770).
- 3-Oxopropanoate <=> Acetyl-CoA. 3-Oxopropanoate + CoA + NADP+ <=> Acetyl-CoA + CO2 + NADPH + H+ (R00706, EC 1.2.1.18). Catalysed by malonate-semialdehyde dehydrogenase (acetylating) / methylmalonate-semialdehyde dehydrogenase: mmsA.
- D-Fructose 6-phosphate <=> D-Fructose 1,6-bisphosphate. ATP + D-Fructose 6-phosphate <=> ADP + D-Fructose 1,6-bisphosphate (R00756, EC 2.7.1.11). Catalysed by ATP-dependent phosphofructokinase / diphosphate-dependent phosphofructokinase: DXT68_06835.
- Nitrite <=> Ammonia. Ammonia + 3 NAD+ + 2 H2O <=> Nitrite + 3 NADH + 3 H+ (R00787, EC 1.7.1.15). Catalysed by nitrite reductase (NADH) large subunit: DXT68_08535, DXT68_08565; nitrite reductase (NADH) small subunit: nirD (DXT68_08560).
- Acetaldehyde <=> Acetate. Acetaldehyde + NAD+ + H2O <=> Acetate + NADH + H+ (R00710, EC 1.2.1.3). Catalysed by aldehyde dehydrogenase (NAD+): DXT68_10170.
- Acetaldehyde <=> Acetate. Acetaldehyde + NADP+ + H2O <=> Acetate + NADPH + H+ (R00711, EC 1.2.1.-). Catalysed by aldehyde dehydrogenase: DXT68_16715.
- Glycolate <=> Glyoxylate. Glycolate + Oxygen <=> Glyoxylate + Hydrogen peroxide (R00475, EC 1.1.3.15). Catalysed by glycolate dehydrogenase FAD-linked subunit: DXT68_04735.
- Glycolate <=> Glyoxylate. Glycolate + Acceptor <=> Glyoxylate + Reduced acceptor (R00476, EC 1.1.99.14). Catalysed by glycolate dehydrogenase FAD-linked subunit: DXT68_04735.
- (S)-Malate <=> Glyoxylate. (S)-Malate + CoA <=> Acetyl-CoA + H2O + Glyoxylate (R00472, EC 2.3.3.9). Catalysed by malate synthase: DXT68_13025.

The pathway described above: Microbial metabolism in diverse environments - Microbacterium foliorum
KEGG pathway mfol01120
Class: Pathway map
